Cyanoamino acid metabolism - Bacillus subtilis subsp. subtilis JH642
KEGG pathway bsul00460
Organism: Bacillus subtilis subsp. subtilis JH642 (Prokaryotes > Bacteria > Bacilli > Bacillus)
Projected from a reference pathway through KEGG orthologs, so not all of it need apply to this organism.
Class: Metabolism > Metabolism of other amino acids

[Reactions]
  L-Asparagine => L-Aspartate. L-Asparagine + H2O <=> L-Aspartate + Ammonia (R00485, EC 3.5.1.1). Catalysed by L-asparaginase: ansZ (BSUA_00318), ansA (BSUA_02530).
  3-Cyano-L-alanine => gamma-Glutamyl-beta-cyanoalanine. 3-Cyano-L-alanine + L-Glutamate <=> gamma-Glutamyl-beta-cyanoalanine + H2O (R03970, EC 2.3.2.2). Catalysed by gamma-glutamyltranspeptidase / glutathione hydrolase: ggt (BSUA_01980), ywrD (BSUA_03843).
  3-Aminopropiononitrile => gamma-Glutamyl-beta-aminopropiononitrile. 3-Aminopropiononitrile + L-Glutamate <=> gamma-Glutamyl-beta-aminopropiononitrile + H2O (R03971, EC 2.3.2.2). Catalysed by gamma-glutamyltranspeptidase / glutathione hydrolase: ggt, ywrD.
  Glycine <=> L-Serine. 5,10-Methylenetetrahydrofolate + Glycine + H2O <=> Tetrahydrofolate + L-Serine (R00945, EC 2.1.2.1). Catalysed by glycine hydroxymethyltransferase: glyA (BSUA_03925).
